Sulfur metabolism in Mycobacterium avium subsp paratuberculosis K 10
Subsystem of EMBL GEMs Mycobacterium avium subsp paratuberculosis K 10, a genome-scale metabolic model of Mycobacterium avium subsp paratuberculosis K 10. It holds 5 reactions and 4 genes.
The model file names no subsystems; reactions are grouped by the subsystem or pathway that their identifiers have in BiGG, VMH, KEGG or MetaCyc, so a group may be only a fragment of its pathway.

1. FMNH2 dependent monooxygenase (FDMOtau)
   Reduced FMN + O2 + Taurine -> Aminoacetaldehyde + FMN + H+ + H2O + Sulfite  (cytosol)
   Genes: WP_003877604.1

2. Aminoacetaldehyde oxidation (ALDD31)
   Aminoacetaldehyde + H2O + NAD+ -> Glycine + 2 H+ + NADH  (cytosol)
   Genes: WP_003873756.1

3. Thiosulfate Reductase (TSULR3e), EC 2.8.1.3
   2 Reduced glutathione + Thiosulfate <-> Oxidized glutathione + Hydrogen sulfide + Sulfite  (cytosol)

4. MSHAMID
   H2O + Bimane conjugated mycothiol (mtb) -> 1D-myo-inositol 2-deoxy-D-glucopyranoside + Acetyl-cystine-bimane  (cytosol)
   Genes: WP_003877569.1

5. Mycothiol synthase (MSHS)
   Acetyl-CoA + Cys-1D-myo-inositol 2-deoxy-D-glucopyranoside -> CoA + Mycothiol (reduced)  (cytosol)
   Genes: WP_003875811.1

Genes: WP_003873756.1, WP_003877604.1, WP_003877569.1, WP_003875811.1